# Nicotinate and nicotinamide metabolism - Sphingobium sp. TA15
KEGG pathway spta00760
Organism: Sphingobium sp. TA15 (Prokaryotes > Bacteria > Alphaproteobacteria > Sphingobium)
Derived from the reference map by orthology, which does not show that the pathway is active here.
Only part of this genome's gene assignments is listed here.
Class: Metabolism > Metabolism of cofactors and vitamins

## NAD biosynthesis, aspartate => quinolinate => NAD (module M00115, partly present)
(1) L-Aspartate => Iminoaspartate. Reaction R00481 or R07410 or R07407.
(2) Iminoaspartate => Quinolinate. Quinolinate + 2 H2O + Orthophosphate <=> Iminoaspartate + Glycerone phosphate (R04292, EC 2.5.1.72). Catalysed by quinolinate synthase: nadA (Sj15T_21000).
(3) Quinolinate => Nicotinate D-ribonucleotide. Reaction R03348.
(4) Nicotinate D-ribonucleotide <=> Deamino-NAD+. ATP + Nicotinate D-ribonucleotide <=> Diphosphate + Deamino-NAD+ (R03005, EC 2.7.7.18). Catalysed by nicotinate-nucleotide adenylyltransferase: nadD (Sj15T_29910).
(5) Deamino-NAD+ => NAD+. ATP + Deamino-NAD+ + Ammonia <=> AMP + Diphosphate + NAD+ (R00189, EC 6.3.1.5). Catalysed by NAD+ synthase: nadE_2 (Sj15T_30540). Alternatively: ATP + Deamino-NAD+ + L-Glutamine + H2O <=> AMP + Diphosphate + NAD+ + L-Glutamate (R00257, EC 6.3.5.1). Catalysed by NAD+ synthase (glutamine-hydrolysing): nadE_1 (Sj15T_02680).

## Further reactions
- Nicotinate D-ribonucleotide => Nicotinate D-ribonucleoside. Nicotinate D-ribonucleotide + H2O <=> Nicotinate D-ribonucleoside + Orthophosphate (R03346, EC 3.1.3.5). Catalysed by 5'/3'-nucleotidase: surE (Sj15T_04290).
- Nicotinamide D-ribonucleotide <=> NAD+. ATP + Nicotinamide D-ribonucleotide <=> Diphosphate + NAD+ (R00137, EC 2.7.7.18). Catalysed by nicotinate-nucleotide adenylyltransferase: nadD.
- NAD+ => NADP+. ATP + NAD+ <=> ADP + NADP+ (R00104, EC 2.7.1.23). Catalysed by NAD+ kinase: nadK (Sj15T_05690).
- NAD+ => Nicotinamide. NAD+ + Histone N6-acetyl-L-lysine + H2O <=> Nicotinamide + Histone-L-lysine + O-Acetyl-ADP-ribose + H+ (R10633, EC 2.3.1.286). Catalysed by NAD-dependent protein deacetylase/lipoamidase: cobB_1 (Sj15T_12440).
- NAD+ => Nicotinamide. NAD+ + Protein N6-acetyl-L-lysine + H2O <=> Nicotinamide + Protein lysine + O-Acetyl-ADP-ribose + H+ (R10634, EC 2.3.1.286). Catalysed by NAD-dependent protein deacetylase/lipoamidase: cobB_1.
- NAD+ <=> NADP+. NADPH + NAD+ + H+ <=> NADP+ + NADH + H+ (R13176, EC 7.1.1.1). Catalysed by proton-translocating NAD(P)+ transhydrogenase subunit beta: pntB (Sj15T_36050).
- Nicotinamide D-ribonucleotide => Nicotinamide-beta-riboside. Nicotinamide D-ribonucleotide + H2O <=> Nicotinamide-beta-riboside + Orthophosphate (R02323, EC 3.1.3.5). Catalysed by 5'/3'-nucleotidase: surE.
